The Consensus Genome-Scale Metabolic Model of Yeast (hongzhonglu/digital_cell_course): Tryptophan metabolism
Organism: Saccharomyces cerevisiae S288C
11 reactions and 11 genes.

1. aldehyde dehydrogenase (indole-3-acetaldehyde, NAD) (r_0176), EC 1.2.1.5
   H2O + indol-3-ylacetaldehyde + NAD -> 2 H+ + indole-3-acetate + NADH  (mitochondrion)
   Genes: ALD4
   KEGG R02678; MetaNetX MNXR95744

2. aldehyde dehydrogenase (indole-3-acetaldehyde, NADP) (r_0178), EC 1.2.1.5
   H2O + indol-3-ylacetaldehyde + NADP(+) -> 2 H+ + indole-3-acetate + NADPH  (mitochondrion)
   Genes: ALD5 or ALD4
   Evidence: PMID 9675847
   MetaNetX MNXR95746

3. indole-3-pyruvate decarboxylase (r_0567), EC 4.1.1.-, 4.1.1.1, 4.1.1.43, 4.1.1.74
   H+ + indole-3-pyruvate -> carbon dioxide + indol-3-ylacetaldehyde  (cytoplasm)
   Genes: PDC6 or PDC1 or PDC5
   Evidence: PMID 12902239
   KEGG R01974; MetaNetX MNXR100837

4. aldehyde dehydrogenase (indole-3-acetaldehyde, NADP) (r_0177), EC 1.2.1.4
   H2O + indol-3-ylacetaldehyde + NADP(+) -> 2 H+ + indole-3-acetate + NADPH  (cytoplasm)
   Genes: ALD6
   MetaNetX MNXR95746

5. L-tryptophan:oxygen 2,3-oxidoreductase (decyclizing) (r_0694), EC 1.13.11.52
   L-tryptophan + oxygen -> N-formyl-L-kynurenine  (cytoplasm)
   Genes: BNA2
   Evidence: PMID 12062417
   KEGG R00678; MetaNetX MNXR104944

6. N-formyl-L-kynurenine amidohydrolase (r_0762), EC 3.5.1.9
   H2O + N-formyl-L-kynurenine -> formate + H+ + L-kynurenine  (cytoplasm)
   Genes: BNA7
   Evidence: PMID 18205391
   KEGG R01959; MetaNetX MNXR99596

7. kynurenine 3-monooxygenase (r_0671), EC 1.14.13.9
   H+ + L-kynurenine + NADPH + oxygen -> 3-hydroxy-L-kynurenine + H2O + NADP(+)  (cytoplasm)
   Genes: BNA4
   Evidence: PMID 12062417
   KEGG R01960; MetaNetX MNXR100947

8. 3-hydroxy-L-kynurenine hydrolase (r_0045), EC 3.7.1.3
   3-hydroxy-L-kynurenine + H2O -> 3-hydroxyanthranilate + H+ + L-alanine  (cytoplasm)
   Genes: BNA5
   KEGG R02668; MetaNetX MNXR100656
   Note: model.S(601,40) curated (PR #222)

9. 3-hydroxyanthranilate 3,4-dioxygenase (r_0058), EC 1.13.11.6
   3-hydroxyanthranilate + oxygen -> 2-amino-3-carboxymuconate-6-semialdehyde  (cytoplasm)
   Genes: BNA1
   Evidence: PMID 9539135
   KEGG R02665; MetaNetX MNXR94889
   Note: KEGG ID curated (PR #220) | model.S(601,42) curated (PR #222)

10. spontaneous 2-amino-3-carboxymuconate-6-semialdehyde to quinolinate (r_2114)
   2-amino-3-carboxymuconate-6-semialdehyde -> H+ + H2O + quinolinate  (cytoplasm)
   Evidence: PMID 18205391
   KEGG R04293; MetaNetX MNXR103396
   Note: model.S(601,849) curated (PR #222)

11. spontaneous kynurenic acid to quinaldic acid (r_2113)
   2 H+ + NADPH + kynurenic acid -> H2O + NADP(+) + quinaldic acid  (cytoplasm)
   Evidence: PMID 18205391
   KEGG R03687; MetaNetX MNXR108341
   Note: MetaNetX ID curated (PR #220) | KEGG ID curated (PR #220) | model.S(951,848) curated (PR #222) | model.S(955,848) curated (PR #222) | model.S(610,848) curated (PR #222) | model.S(601,848) curated (PR #222)

Genes: BNA5, BNA1, ALD4, ALD6, ALD5, PDC6, PDC1, PDC5, BNA4, BNA2, BNA7